A KEGG organism pathway
Organism: Staphylococcus aureus subsp. aureus FDAARGOS_5 (Prokaryotes > Bacteria > Bacilli > Staphylococcus)
Projected from a reference pathway through KEGG orthologs, so not all of it need apply to this organism.

Reaction sequence 1 (genes listed for only part of it):
1) CO2 + D-Ribulose 1,5-bisphosphate => 3-Phospho-D-glycerate. Reaction R00024. No gene is listed for this step.
2) 3-Phospho-D-glycerate => 3-Phospho-D-glyceroyl phosphate. ATP + 3-Phospho-D-glycerate <=> ADP + 3-Phospho-D-glyceroyl phosphate (R01512, EC 2.7.2.3). Catalysed by phosphoglycerate kinase: pgk (X998_0821).
3) 3-Phospho-D-glyceroyl phosphate => D-Glyceraldehyde 3-phosphate. D-Glyceraldehyde 3-phosphate + Orthophosphate + NAD+ <=> 3-Phospho-D-glyceroyl phosphate + NADH + H+ (R01061, EC 1.2.1.12, 1.2.1.59). Catalysed by glyceraldehyde 3-phosphate dehydrogenase (phosphorylating): gap (X998_0820); glyceraldehyde-3-phosphate dehydrogenase (NAD(P)+) (phosphorylating): gap (X998_1701). Alternatively: D-Glyceraldehyde 3-phosphate + Orthophosphate + NADP+ <=> 3-Phospho-D-glyceroyl phosphate + NADPH + H+ (R01063, EC 1.2.1.59). Catalysed by glyceraldehyde-3-phosphate dehydrogenase (NAD(P)+) (phosphorylating): gap.
4) D-Glyceraldehyde 3-phosphate <=> Glycerone phosphate (R01015, EC 5.3.1.1). Catalysed by triosephosphate isomerase (TIM): X998_0822.
5) D-Glyceraldehyde 3-phosphate + Glycerone phosphate => D-Fructose 1,6-bisphosphate. D-Fructose 1,6-bisphosphate <=> Glycerone phosphate + D-Glyceraldehyde 3-phosphate (R01068, EC 4.1.2.13). Catalysed by fructose-bisphosphate aldolase, class I: X998_2588; fructose-bisphosphate aldolase, class II: fba (X998_2104).
6) D-Fructose 1,6-bisphosphate => D-Fructose 6-phosphate. D-Fructose 1,6-bisphosphate + H2O <=> D-Fructose 6-phosphate + Orthophosphate (R00762, EC 3.1.3.11). Catalysed by fructose-1,6-bisphosphatase III: X998_2499.
7) D-Fructose 6-phosphate + D-Glyceraldehyde 3-phosphate <=> D-Erythrose 4-phosphate + D-Xylulose 5-phosphate (R01067, EC 2.2.1.1). Catalysed by transketolase: tkt (X998_1352).
8) D-Erythrose 4-phosphate + Glycerone phosphate => Sedoheptulose 1,7-bisphosphate. Sedoheptulose 1,7-bisphosphate <=> Glycerone phosphate + D-Erythrose 4-phosphate (R01829, EC 4.1.2.13). Catalysed by fructose-bisphosphate aldolase, class I: X998_2588; fructose-bisphosphate aldolase, class II: fba.
9) From the product of step 7: D-Erythrose 4-phosphate + D-Fructose 6-phosphate => Sedoheptulose 7-phosphate + D-Glyceraldehyde 3-phosphate. Sedoheptulose 7-phosphate + D-Glyceraldehyde 3-phosphate <=> D-Erythrose 4-phosphate + D-Fructose 6-phosphate (R08575, EC 2.2.1.2). Catalysed by transaldolase: X998_1795.
10) From the product of step 8: Sedoheptulose 1,7-bisphosphate => Sedoheptulose 7-phosphate. Reaction R01845. No gene is listed for this step.
11) Sedoheptulose 7-phosphate + D-Glyceraldehyde 3-phosphate <=> D-Ribose 5-phosphate + D-Xylulose 5-phosphate (R01641, EC 2.2.1.1). Catalysed by transketolase: tkt.
12) D-Ribose 5-phosphate <=> D-Ribulose 5-phosphate (R01056, EC 5.3.1.6). Catalysed by ribose 5-phosphate isomerase A: X998_2320.
13) From the product of step 11: D-Xylulose 5-phosphate => D-Ribulose 5-phosphate. D-Ribulose 5-phosphate <=> D-Xylulose 5-phosphate (R01529, EC 5.1.3.1). Catalysed by ribulose-phosphate 3-epimerase: X998_1223.
14) D-Ribulose 5-phosphate => D-Ribulose 1,5-bisphosphate. Reaction R01523. No gene is listed for this step.

Further reactions:
- Oxaloacetate => Phosphoenolpyruvate. ATP + Oxaloacetate <=> ADP + Phosphoenolpyruvate + CO2 (R00341, EC 4.1.1.49). Catalysed by phosphoenolpyruvate carboxykinase (ATP): pckA (X998_1804).

The pathway described above: Carbon fixation in photosynthetic organisms - Staphylococcus aureus subsp. aureus FDAARGOS_5
KEGG pathway sauf00710
Class: Metabolism > Energy metabolism
